One subsystem of bc1008 (lanl/metconsin), a genome-scale metabolic model of an organism or community that the file does not name: 5 reactions and 3 genes.
The model file names no subsystems; reactions are grouped by the subsystem or pathway that their identifiers have in BiGG, VMH, KEGG or MetaCyc, so a group may be only a fragment of its pathway.

- ATP + H2CO3 + Holo-[carboxylase] → ADP + Phosphate + H+ + Carboxybiotin-carboxyl-carrier protein in the cytosol. biotin-carboxyl-carrier-protein:carbon-dioxide ligase (ADP-forming) (EC 6.3.4.14), encoded by IKICCEKL_01723 and IKICCEKL_03710. Rhea 13504; KEGG R04385; MetaNetX MNXR96330.
- H+ + Malonyl-CoA + ACP ⇌ CoA + Malonyl-acyl-carrierprotein- in the cytosol. Malonyl-CoA:[acyl-carrier-protein] S-malonyltransferase (EC 2.3.1.39, 2.3.1.85, 2.3.1.86), encoded by IKICCEKL_01965. Rhea 41795; KEGG R01626; MetaNetX MNXR101421.
- Acetyl-CoA + ACP ⇌ CoA + Acetyl-ACP in the cytosol. acetyl-CoA:[acyl-carrier-protein] S-acetyltransferase (EC 2.3.1.86, 2.3.1.179, 2.3.1.85, 2.3.1.180, 2.3.1.38), encoded by IKICCEKL_01965. KEGG R01624; MetaNetX MNXR95376.
- Myristoyl-ACP + NADP → NADPH + (2E)-Tetradecenoyl-[acp] + 2 H+ in the cytosol. Tetradecanoyl-[acyl-carrier protein]:malonyl-CoA C-acyltransferase(decarboxylating, oxoacyl- and enoyl-reducing and thioester-hydrolysing) (EC 1.3.1.10, 2.3.1.85), no gene assigned. KEGG R04967; MetaNetX MNXR109256.
- (2E)-Tetradecenoyl-[acp] + H2O → HMA in the cytosol. (3R)-3-Hydroxypalmitoyl-[acyl-carrier-protein] hydro-lyase (EC 4.2.1.61, 4.2.1.59, 2.3.1.85, 2.3.1.86), no gene assigned. KEGG R04568; MetaNetX MNXR94879.

Genes: IKICCEKL_01723, IKICCEKL_03710, IKICCEKL_01965

Subsystem: Fatty acid biosynthesis